One subsystem of The Consensus Genome-Scale Metabolic Model of Yeast (uditakankananonononono/weird-11-ai-evolved-biofactories), a genome-scale metabolic model of Saccharomyces cerevisiae S288C: 10 reactions and 14 genes.

1. 2-aminoadipate transaminase, EC 2.6.1.39, 2.6.1.57, 2.6.1.7
   2-oxoadipic acid + L-glutamate <=> 2-oxoglutarate + L-2-aminoadipate  (cytoplasm)
   Genes: YER152C or ARO8 or BNA3
   Evidence: PMID 10714900, 19342587

2. L-aminoadipate-semialdehyde dehydrogenase (NADPH), EC 1.2.1.31, 1.2.1.95, 2.7.8.7
   ATP + H+ + L-2-aminoadipate + NADPH => AMP + diphosphate + L-allysine + NADP(+)  (cytoplasm)
   Genes: LYS2 and LYS5
   Evidence: PMID 3928261

3. saccharopine dehydrogenase (NADP, L-glutamate forming), EC 1.5.1.10
   H+ + L-allysine + L-glutamate + NADPH => H2O + L-saccharopine + NADP(+)  (cytoplasm)
   Genes: LYS9
   Evidence: PMID 3123231

4. saccharopine dehydrogenase (NAD, L-lysine forming), EC 1.5.1.7
   H2O + L-saccharopine + NAD => 2-oxoglutarate + H+ + L-lysine + NADH  (cytoplasm)
   Genes: LYS1
   Evidence: PMID 3928261

5. 2-methylcitrate dehydratase, EC 4.2.1.36
   homocitrate <=> but-1-ene-1,2,4-tricarboxylic acid + H2O  (mitochondrion)
   Genes: LYS4
   Evidence: PMID 5908136
   Note: MetaNetX ID curated (PR #220)

6. homoacontinate hydratase, EC 4.2.1.36
   but-1-ene-1,2,4-tricarboxylic acid + H2O <=> homoisocitrate  (mitochondrion)
   Genes: ACO2 or LYS4
   Evidence: PMID 2507177

7. homoisocitrate dehydrogenase, EC 1.1.1.87
   homoisocitrate + NAD => 2-oxoadipic acid + carbon dioxide + NADH  (mitochondrion)
   Genes: LYS12
   Evidence: PMID 10714900
   Note: model.S(606,430) curated (PR #222)

8. Cytochrome c lysine N-methyltransferase 1 (EC 2.1.1.59)
   S-adenosyl-L-methionine + [cytochrome c]-L-lysine <=> H+ + S-adenosyl-L-homocysteine + [cytochrome c]-N6-methyl-L-lysine  (cytoplasm)
   Genes: CTM1
   Note: added after new annotation (PR #142)

9. S-Adenosyl-L-methionine:histone-L-lysine N6-methyltransferase, EC 2.1.1.43
   S-adenosyl-L-methionine + L-lysine-[histone] <=> H+ + S-adenosyl-L-homocysteine + N6-methyl-L-lysine-[histone]  (nucleus)
   Genes: SET1 or DOT1 or SET2
   Note: added after new annotation (PR #142)

10. citrate hydroxymutase, EC 4.2.1.-
   citrate <=> isocitrate  (mitochondrion)
   Genes: ACO2
   Note: added after new annotation (PR #142)

Subsystem: Lysine metabolism